One subsystem of Lactobacillus acetotolerans strain UBA5317 (Tjmoutinho/Lactobacillus), a genome-scale metabolic model of Lactobacillus acetotolerans: 7 reactions and 4 genes.
The model file names no subsystems; reactions are grouped by the subsystem or pathway that their identifiers have in BiGG, VMH, KEGG or MetaCyc, so a group may be only a fragment of its pathway.

reaction | equation | compartment | EC | gene rule | PMID
5,10-methylenetetrahydrofolate:NADP+ oxidoreductase | NADP + 5-10-Methylenetetrahydrofolate ⇌ NADPH + 5-10-Methenyltetrahydrofolate | cytosol | 1.5.1.5 | 1600_._22_._peg_._1242 and 1600_._22_._peg_._1242 | -
5,10-Methenyltetrahydrofolate 5-hydrolase(decyclizing) | H2O + 5-10-Methenyltetrahydrofolate ⇌ H+ + 10-Formyltetrahydrofolate | cytosol | 3.5.4.9 | 1600_._22_._peg_._630 or (1600_._22_._peg_._1242 and 1600_._22_._peg_._1242) | -
Formate:tetrahydrofolate ligase (ADP-forming) | ATP + Formate + Tetrahydrofolate ⇌ ADP + Phosphate + 10-Formyltetrahydrofolate | cytosol | 6.3.4.3 | 1600_._22_._peg_._630 | -
5-Formyltetrahydrofolate cyclo-ligase (ADP-forming) | ATP + 5-Formyltetrahydrofolate → ADP + Phosphate + 5-10-Methenyltetrahydrofolate | cytosol | 6.3.3.2 | 1600_._22_._peg_._174 | -
5,6,7,8-Tetrahydrofolate:NADP+ oxidoreductase | NADP + Tetrahydrofolate ⇌ NADPH + H+ + Dihydrofolate | cytosol | 1.5.1.3 | 1600_._22_._peg_._358 | -
Dihydrofolate:NADP+ oxidoreductase | NADP + Dihydrofolate ⇌ NADPH + H+ + Folate | cytosol | 1.5.1.3 | 1600_._22_._peg_._358 | -
5-methyltetrahydrofolate:NAD+ oxidoreductase | NADH + H+ + 5-10-Methylenetetrahydrofolate → NAD + 5-Methyltetrahydrofolate | cytosol | 1.5.1.20 | - | -

Subsystem: One carbon pool by folate